A KEGG organism pathway
Organism: Citrobacter sp. CRE-46 (Prokaryotes > Bacteria > Enterobacteria > Citrobacter)
Derived from the reference map by orthology, which does not show that the pathway is active here.

## Reaction sequence 1 (genes listed for only part of it)
1) D-Glucose 1-phosphate => UDP-glucose. UTP + D-Glucose 1-phosphate <=> Diphosphate + UDP-glucose (R00289, EC 2.7.7.9). Catalysed by UTP--glucose-1-phosphate uridylyltransferase: AN232_16770, AN232_13690.
2) UDP-glucose => Amylose. Reaction R00292. No gene is listed for this step.
3) From the substrate of step 1: D-Glucose 1-phosphate => ADP-glucose. ATP + D-Glucose 1-phosphate <=> Diphosphate + ADP-glucose (R00948, EC 2.7.7.27). Catalysed by glucose-1-phosphate adenylyltransferase: glgC (AN232_06075).
4) ADP-glucose => Amylose. ADP-glucose + Amylose <=> ADP + Amylose (R02421, EC 2.4.1.21). Catalysed by starch synthase: AN232_06080.
5) Amylose <=> Starch (R02110, EC 2.4.1.18). Catalysed by 1,4-alpha-glucan branching enzyme: AN232_06065.

## Reaction sequence 2
1) Starch => D-Glucose 1-phosphate. Starch + Orthophosphate <=> Amylose + D-Glucose 1-phosphate (R02111, EC 2.4.1.1). Catalysed by glycogen phosphorylase: AN232_06085, AN232_06120; 4-alpha-glucanotransferase: AN232_06125; glycogen debranching enzyme: AN232_06070.
2) D-Glucose 1-phosphate <=> D-Glucose 6-phosphate (R08639, EC 5.4.2.2). Catalysed by phosphoglucomutase: AN232_22905.

## Further reactions
* D-Glucose => D-Glucose 6-phosphate. ATP + D-Glucose <=> ADP + D-Glucose 6-phosphate (R00299, EC 2.7.1.2). Catalysed by glucokinase: AN232_11755.
* alpha,alpha-Trehalose => D-Glucose. alpha,alpha-Trehalose + H2O <=> 2 D-Glucose (R00010, EC 3.2.1.28). Catalysed by alpha,alpha-trehalase: treF (AN232_05630), treA (AN232_16420).
* beta-D-Glucose 1-phosphate <=> D-Glucose 6-phosphate (R11310, EC 5.4.2.6). Catalysed by beta-phosphoglucomutase: pgmB (AN232_17165).
* D-Glucose 6-phosphate <=> D-Fructose 6-phosphate (R00771, EC 5.3.1.9). Catalysed by glucose-6-phosphate isomerase: AN232_02730.
* UDP-glucose + D-Glucose 6-phosphate => alpha,alpha'-Trehalose 6-phosphate. UDP-glucose + alpha-D-Glucose 6-phosphate <=> UDP + alpha,alpha'-Trehalose 6-phosphate (R02737, EC 2.4.1.15). Catalysed by trehalose 6-phosphate synthase: AN232_14810.
* alpha,alpha'-Trehalose 6-phosphate => D-Glucose + D-Glucose 6-phosphate. H2O + alpha,alpha'-Trehalose 6-phosphate <=> D-Glucose + D-Glucose 6-phosphate (R00837, EC 3.2.1.93). Catalysed by trehalose-6-phosphate hydrolase: treC (AN232_01110).
* alpha,alpha'-Trehalose 6-phosphate => alpha,alpha-Trehalose. alpha,alpha'-Trehalose 6-phosphate + H2O <=> alpha,alpha-Trehalose + Orthophosphate (R02778, EC 3.1.3.12). Catalysed by trehalose 6-phosphate phosphatase: AN232_14805.
* alpha,alpha-Trehalose => alpha,alpha'-Trehalose 6-phosphate. alpha,alpha-Trehalose + Protein N(pi)-phospho-L-histidine <=> alpha,alpha'-Trehalose 6-phosphate + Protein histidine (R02780, EC 2.7.1.201). Catalysed by sugar PTS system EIIA component: AN232_11605; trehalose PTS system EIIBC or EIIBCA component: AN232_01105.
* Cellobiose => D-Glucose. Cellobiose + H2O <=> 2 D-Glucose (R00306, EC 3.2.1.21). Catalysed by beta-glucosidase: AN232_13190.
* Cellobiose => 6-Phospho-beta-D-glucosyl-(1,4)-D-glucose. Protein N(pi)-phospho-L-histidine + Cellobiose <=> Protein histidine + 6-Phospho-beta-D-glucosyl-(1,4)-D-glucose (R11172, EC 2.7.1.205). Catalysed by cellobiose PTS system EIIA component: AN232_19325, AN232_02995; cellobiose PTS system EIIB component: AN232_19335, AN232_02990; cellobiose PTS system EIIC component: AN232_19330, AN232_00375.
* 6-Phospho-beta-D-glucosyl-(1,4)-D-glucose => D-Glucose 6-phosphate + D-Glucose. 6-Phospho-beta-D-glucosyl-(1,4)-D-glucose + H2O <=> D-Glucose + D-Glucose 6-phosphate (R00839, EC 3.2.1.86). Catalysed by 6-phospho-beta-glucosidase: AN232_19315; 6-phospho-beta-glucosidase: AN232_09885, AN232_04640, AN232_11265, AN232_08840.
* Cellodextrin => Cellobiose + D-Glucose. Cellodextrin + (n-2) H2O <=> (n-2) D-Glucose + Cellobiose (R02887, EC 3.2.1.21). Catalysed by beta-glucosidase: AN232_13190.
* Starch <=> Dextrin + Maltose (R02112, EC 3.2.1.1). Catalysed by alpha-amylase: AN232_05340, AN232_14595.
* Maltose => D-Glucose. Maltose + H2O <=> 2 D-Glucose (R00028, EC 3.2.1.20). Catalysed by alpha-glucosidase: AN232_22225, AN232_24385.
* Maltose => Maltose 6'-phosphate. Protein N(pi)-phospho-L-histidine + Maltose <=> Protein histidine + Maltose 6'-phosphate (R04111, EC 2.7.1.208). Catalysed by sugar PTS system EIIA component: AN232_11605; maltose/glucose PTS system EIICB component: AN232_09535, AN232_18470.
* Maltose => D-Glucose + Amylose. Amylose + n D-Glucose <=> n Maltose (R05196, EC 2.4.1.25). Catalysed by 4-alpha-glucanotransferase: AN232_06125.
* Maltodextrin => Maltose. Maltodextrin + H2O <=> Maltose (R11262, EC 3.2.1.1). Catalysed by alpha-amylase: AN232_05340, AN232_14595.
* Sucrose => D-Glucose + D-Fructose. Sucrose + H2O <=> D-Fructose + D-Glucose (R00801, EC 3.2.1.20, 3.2.1.26). Catalysed by alpha-glucosidase: AN232_22225, AN232_24385; beta-fructofuranosidase: AN232_24930, AN232_24940.
* D-Fructose => D-Fructose 6-phosphate. ATP + D-Fructose <=> ADP + D-Fructose 6-phosphate (R00760, EC 2.7.1.4). Catalysed by fructokinase: AN232_28615, AN232_24920, AN232_24430, AN232_03815.
* Sucrose => Sucrose 6-phosphate. Sucrose + Protein N(pi)-phospho-L-histidine <=> Sucrose 6-phosphate + Protein histidine (R00811, EC 2.7.1.211). Catalysed by sucrose PTS system EIIBCA or EIIBC component: AN232_10775.
* Sucrose 6-phosphate => D-Fructose + D-Glucose 6-phosphate. Sucrose 6-phosphate + H2O <=> D-Fructose + D-Glucose 6-phosphate (R03921, EC 3.2.1.26). Catalysed by beta-fructofuranosidase: AN232_24930, AN232_24940.
* beta-D-Glucoside => D-Glucose. beta-D-Glucoside + H2O <=> D-Glucose + ROH (R03527, EC 3.2.1.21). Catalysed by beta-glucosidase: AN232_13190.

## Compounds on the reference map, across all species
UDP-glucose; D-Glucose; D-Fructose 6-phosphate; Sucrose; D-Glucose 6-phosphate; D-Fructose; D-Glucose 1-phosphate; Cellobiose; Maltose; Isomaltose; Starch; Dextran; GDP-glucose; ADP-glucose; CDP-glucose; beta-D-Glucose 1-phosphate; alpha,alpha'-Trehalose 6-phosphate; Amylose; Dextrin; Cellulose; beta-D-Glucoside; 1,3-beta-D-Glucan; Cyclomaltodextrin; alpha,alpha-Trehalose; alpha-D-Glucose 1,6-bisphosphate; Levanbiose; Cellodextrin; Maltodextrin; Sucrose 6'-phosphate; Maltose 6'-phosphate; (2,1-beta-D-Fructosyl)n; 6-Phospho-beta-D-glucosyl-(1,4)-D-glucose; 3-Ketosucrose; Levan; 1-alpha-D-[(1->4)-alpha-D-Glucosyl](n-1)-alpha-D-glucopyranoside; Sucrose 6-phosphate; alpha-Maltose 1-phosphate

Name of this pathway: Starch and sucrose metabolism - Citrobacter sp. CRE-46
KEGG pathway cie00500
Class: Metabolism > Carbohydrate metabolism

## Modules complete in this genome
* Glycogen degradation, glycogen => glucose-6P (M00855)
* Glycogen biosynthesis, glucose-1P => glycogen/starch (M00854)

## Related pathways
* Glycolysis / Gluconeogenesis; Amino sugar and nucleotide sugar metabolism
